The Consensus Genome-Scale Metabolic Model of Yeast (hongzhonglu/digital_cell_course): Citrate cycle (TCA cycle)
Organism: Saccharomyces cerevisiae S288C
16 reactions and 21 genes.

1. citrate to cis-aconitate(3-), cytoplasmic, EC 4.2.1.3
   citrate <=> cis-aconitate + H2O  (cytoplasm)
   Genes: ACO1
   Evidence: PMID 15975908
   KEGG R01325; MetaNetX MNXR95386

2. cis-aconitate(3-) to isocitrate, EC 4.2.1.3
   cis-aconitate + H2O <=> isocitrate  (cytoplasm)
   Genes: ACO1
   Evidence: PMID 15975908
   KEGG R01900; MetaNetX MNXR95387

3. fumarase, cytoplasmic, EC 4.2.1.2
   fumarate + H2O <=> (S)-malate  (cytoplasm)
   Genes: FUM1
   Evidence: PMID 11585823, 20231875
   KEGG R01082; MetaNetX MNXR99705

4. malate dehydrogenase, cytoplasmic, EC 1.1.1.37
   (S)-malate + NAD <=> H+ + NADH + oxaloacetate  (cytoplasm)
   Genes: MDH2
   Evidence: PMID 11914276
   KEGG R00342; MetaNetX MNXR101439

5. malate dehydrogenase, peroxisomal, EC 1.1.1.37
   (S)-malate + NAD <=> H+ + NADH + oxaloacetate  (peroxisome)
   Genes: MDH3
   Evidence: PMID 9175438
   KEGG R00342; MetaNetX MNXR101439

6. cis-aconitate(3-) to isocitrate, EC 4.2.1.3
   cis-aconitate + H2O <=> isocitrate  (mitochondrion)
   Genes: ACO1
   Evidence: PMID 21623372
   KEGG R01900; MetaNetX MNXR95387

7. isocitrate dehydrogenase (NAD+), EC 1.1.1.41
   isocitrate + NAD => 2-oxoglutarate + CO2 + NADH  (mitochondrion)
   Genes: IDH1 and IDH2
   Evidence: PMID 1644826
   KEGG R00709; MetaNetX MNXR100782

8. oxoglutarate dehydrogenase (lipoamide), EC 1.2.4.2, 1.8.1.4, 2.3.1.61
   2-oxoglutarate + H+ + lipoamide => CO2 + S(8)-succinyldihydrolipoamide  (mitochondrion)
   Genes: (KGD2 and LPD1 and KGD1 and KGD4) or (KGD2 and LPD1 and KGD1)
   Evidence: PMID 10224250
   KEGG R01700; MetaNetX MNXR95657

9. oxoglutarate dehydrogenase (dihydrolipoamide S-succinyltransferase), EC 1.2.4.2, 1.8.1.4, 2.3.1.61
   CoA + S(8)-succinyldihydrolipoamide => dihydrolipoamide + succinyl-CoA  (mitochondrion)
   Genes: (KGD2 and LPD1 and KGD1 and KGD4) or (KGD2 and LPD1 and KGD1)
   Evidence: PMID 2178788
   KEGG R02570; MetaNetX MNXR95656

10. isocitrate dehydrogenase, EC 1.1.1.42
   isocitrate + NADP(+) => 2-oxoglutarate + CO2 + NADPH  (mitochondrion)
   Genes: IDP1
   Evidence: PMID 1989987, 8099357
   KEGG R00267; MetaNetX MNXR100781

11. citrate synthase, EC 2.3.3.1
   acetyl-CoA + H2O + oxaloacetate => citrate + CoA + H+  (mitochondrion)
   Genes: CIT1 or CIT3
   Evidence: PMID 9140965
   KEGG R00351; MetaNetX MNXR96920

12. citrate to cis-aconitate(3-), EC 4.2.1.3
   citrate <=> cis-aconitate + H2O  (mitochondrion)
   Genes: ACO1
   Evidence: PMID 21623372
   KEGG R01325; MetaNetX MNXR95386

13. fumarase, EC 4.2.1.2
   fumarate + H2O <=> (S)-malate  (mitochondrion)
   Genes: FUM1
   Evidence: PMID 9627400
   KEGG R01082; MetaNetX MNXR99705

14. malate dehydrogenase, EC 1.1.1.37
   (S)-malate + NAD <=> H+ + NADH + oxaloacetate  (mitochondrion)
   Genes: MDH1
   Evidence: PMID 9175438
   KEGG R00342; MetaNetX MNXR101439

15. fumarate reductase, EC 1.3.1.6
   FADH2 + fumarate <=> FAD + H+ + succinate  (mitochondrion)
   Genes: FRD1
   Evidence: PMID 22672422, 8946166, 9587404
   KEGG R00408; MetaNetX MNXR99636
   Note: model.S(606,350) curated (PR #222)

16. succinate dehydrogenase (ubiquinone-6), EC 1.3.5.1
   succinate + ubiquinone-6 <=> fumarate + ubiquinol-6  (mitochondrion)
   Genes: (SDH4 and SDH9 and SDH3 and SDH2) or (SDH4 and SDH3 and SDH1 and SDH2) or (SHH4 and SDH9 and SDH3 and SDH2)
   Evidence: PMID 9929002
   MetaNetX MNXR104627